AGORA2 Acinetobacter baumannii AB 908 13: genome-scale metabolic model of Acinetobacter baumannii AB 908 13 (version 2.01)
AGORA2 reconstructs the metabolism of human-associated microbes: drafts from KBase/ModelSEED refined with the DEMETER pipeline (Heinken et al. 2023, PMID 36658342).

The model has 1565 reactions, 1364 metabolites and 814 genes. Metabolites by compartment: cytosol 1084, extracellular space 140, periplasm 140.

Subsystems (reactions, genes):
- Transport, periplasmatic: 301, 0
- Glycerophospholipid metabolism: 182, 24
- Exchange/demand reaction: 154, 106
- Fatty acid synthesis: 131, 28
- Nucleotide interconversion: 56, 31
- Cell wall biosynthesis: 44, 22
- Valine, leucine, and isoleucine metabolism: 36, 45
- Lipopolysaccharide biosynthesis: 30, 11
- Arginine and proline metabolism: 26, 33
- Glycolysis/gluconeogenesis: 25, 34
- Folate metabolism: 24, 20
- Ubiquinone and other terpenoid-quinone biosynthesis: 23, 11
- Methionine and cysteine metabolism: 22, 24
- Glycine, serine, alanine, and threonine metabolism: 22, 25
- Citric acid cycle: 21, 22
- NAD metabolism: 19, 19
- Reactions with no subsystem: 19, 7
- Pyruvate metabolism: 18, 25
- Peptide metabolism: 18, 6
- Phenylalanine metabolism: 18, 25
- Histidine metabolism: 17, 24
- Pentose phosphate pathway: 16, 15
- Biotin metabolism: 15, 7
- Terpenoid backbone biosynthesis: 14, 8
- Glyoxylate and dicarboxylate metabolism: 14, 18
- Purine catabolism: 13, 13
- Vitamin B12 metabolism: 13, 7
- Thiamine metabolism: 13, 14
- Vitamin B2 metabolism: 13, 13
- Butanoate metabolism: 12, 25
- Purine synthesis: 12, 11
- Glutamate metabolism: 11, 13
- Tryptophan metabolism: 11, 21
- CoA synthesis: 11, 8
- Benzoate degradation: 10, 17
- Lysine metabolism: 10, 16
- Vitamin B6 metabolism: 10, 8
- Alanine and aspartate metabolism: 10, 19
- Tyrosine metabolism: 9, 15
- Pyrimidine synthesis: 9, 17
- Heme synthesis: 9, 8
- Propanoate metabolism: 8, 10
- Fatty acid oxidation: 8, 11
- Sulfur metabolism: 8, 11
- Pyrimidine catabolism: 8, 5
- Glutathione metabolism: 7, 11
- Urea cycle: 7, 9
- Aminosugar metabolism: 7, 10
- Drug metabolism: 6, 2
- Beta-alanine metabolism: 5, 10
- Unassigned: 5, 4
- Pentose and glucuronate interconversions: 4, 7
- Fructose and mannose metabolism: 4, 5
- Naphthalene degradation: 4, 2
- Others: 4, 8
- Ascorbate and aldarate metabolism: 3, 3
- Tetrahydrobiopterin metabolism: 3, 3
- Cholesterol metabolism: 3, 2
- Nucleotide salvage pathway: 3, 2
- Inositol phosphate metabolism: 3, 1
- Nitrogen metabolism: 3, 3
- ROS detoxification: 3, 8
- Polycyclic aromatic hydrocarbon degradation: 2, 1
- Nucleotide sugar metabolism: 2, 0
- Galactose metabolism: 2, 6
- tRNA Charging: 2, 2
- Starch and sucrose metabolism: 2, 2
- Carbon fixation pathways in prokaryotes: 1, 6
- Aminobenzoate degradation: 1, 1
- Phosphonate and phosphinate metabolism: 1, 1
- Miscellaneous: 1, 2
- Biosynthesis of siderophore group nonribosomal peptides: 1, 1
- Transport, extracellular: 1, 1
- Aminophosphonate metabolism: 1, 1
- Oxidative phosphorylation: 1, 1